One subsystem of SRR9275564.asm1 (Gibbons-Lab/2021_microbiome_course_data), a genome-scale metabolic model of an organism or community that the file does not name: 15 reactions and 12 genes.
The model file names no subsystems; reactions are grouped by the subsystem or pathway that their identifiers have in BiGG, VMH, KEGG or MetaCyc, so a group may be only a fragment of its pathway.

1. Acetyl-CoA carboxylase, EC 6.4.1.2
   Acetyl-CoA + ATP + Bicarbonate -> ADP + H+ + Malonyl CoA + Phosphate  (cytosol)
   Genes: k141_203_113 or k141_203_115 or k141_301_141 or k141_333_9 or (k141_122_150 and k141_333_9) or (k141_203_115 and k141_333_9) or (k141_333_7 and k141_333_8) or (k141_333_7 and k141_333_9)
   Rhea 11308, 11309; KEGG R00742; MetaNetX MNXR95219

2. Malonyl-CoA-ACP transacylase, EC 2.3.1.-, 2.3.1.0, 2.3.1.39, 2.3.1.85, 2.3.1.86
   Acyl carrier protein + Malonyl CoA <-> CoA + Malonyl-[acyl-carrier protein]  (cytosol)
   Genes: k141_201_35 or (k141_199_105 and k141_201_35)
   KEGG R01626; MetaNetX MNXR101421

3. Acyl-CoA dehydrogenase (hexanoyl-CoA), EC 1.3.99.3
   FAD + Hexanoyl-CoA (n-C6:0CoA) <-> FADH2 + Trans-Hex-2-enoyl-CoA  (cytosol)
   Genes: k141_122_194
   MetaNetX MNXR95303

4. Acyl-CoA dehydrogenase (octanoyl-CoA), EC 1.3.3.6, 1.3.8.7, 1.3.8.8, 1.3.99.-, 1.3.99.3
   FAD + Octanoyl-CoA (n-C8:0CoA) <-> FADH2 + Trans-Oct-2-enoyl-CoA  (cytosol)
   Genes: k141_122_194
   Rhea 30943, 30944; KEGG R03777; MetaNetX MNXR95304

5. Acyl-CoA dehydrogenase (decanoyl-CoA), EC 1.3.99.3
   Decanoyl-CoA (n-C10:0CoA) + FAD <-> Trans-Dec-2-enoyl-CoA + FADH2  (cytosol)
   Genes: k141_122_194
   MetaNetX MNXR95298

6. Acyl-CoA dehydrogenase (dodecanoyl-CoA), EC 1.3.3.6, 1.3.8.7, 1.3.8.8, 1.3.99.-, 1.3.99.3
   Dodecanoyl-CoA (n-C12:0CoA) + FAD <-> Trans-Dodec-2-enoyl-CoA + FADH2  (cytosol)
   Genes: k141_122_194
   Rhea 31039, 31040; KEGG R03857; MetaNetX MNXR95299

7. Acyl-CoA dehydrogenase (tetradecanoyl-CoA), EC 1.3.3.6, 1.3.8.7, 1.3.8.8, 1.3.8.9, 1.3.99.-, 1.3.99.3
   FAD + Tetradecanoyl-CoA (n-C14:0CoA) <-> FADH2 + Trans-Tetradec-2-enoyl-CoA  (cytosol)
   Genes: k141_122_194
   Rhea 28358, 28359; KEGG R03990; MetaNetX MNXR95300

8. 3-cis-2-trans-enoyl-CoA isomerase, EC 5.3.3.8
   Tetradecenoyl-CoA (n-C14:1CoA) <-> Trans-Tetradec-2-enoyl-CoA  (cytosol)
   MetaNetX MNXR96940

9. Acyl-CoA dehydrogenase (hexadecanoyl-CoA), EC 1.3.3.6, 1.3.8.7, 1.3.8.8, 1.3.8.9, 1.3.99.-, 1.3.99.3
   FAD + Palmitoyl-CoA (n-C16:0CoA) <-> FADH2 + Trans-Hexadec-2-enoyl-CoA  (cytosol)
   Genes: k141_122_194
   Rhea 30747, 30748; KEGG R01279; MetaNetX MNXR95301

10. Acyl-CoA dehydrogenase (octadecanoyl-CoA)
   FAD + Stearoyl-CoA (n-C18:0CoA) <-> FADH2 + Trans-Octadec-2-enoyl-CoA  (cytosol)
   Genes: k141_122_194
   Rhea 40843, 40844; MetaNetX MNXR95317

11. Acetyl-CoA C-acyltransferase (3-oxovaleryl-CoA)
   Acetyl-CoA + Propanoyl-CoA <-> 3-Ocopentanoyl-CoA + CoA  (cytosol)
   MetaNetX MNXR105195

12. 3-hydroxyacyl-CoA dehydrogenase (3-hydroxyacyl-CoA dehydrogenase (3-oxovaleryl-CoA))
   3-Ocopentanoyl-CoA + H+ + NADH <-> 3-Hydroxypentoyl-CoA + NAD+  (cytosol)
   MetaNetX MNXR100745

13. Acetyl-CoA C-acyltransferase (butanoyl-CoA) (r), EC 2.3.1.16, 2.3.1.9
   Acetyl-CoA + Butanoyl-CoA <-> 3-Oxohexanoyl-CoA + CoA  (cytosol)
   Rhea 31111, 31112; KEGG R01177; MetaNetX MNXR95196

14. Acyl-CoA dehydrogenase (butanoyl-CoA), EC 1.3.3.6, 1.3.8.1, 1.3.8.7, 1.3.99.-, 1.3.99.3
   Butanoyl-CoA + FAD -> Crotonoyl-CoA + FADH2  (cytosol)
   Genes: k141_122_194
   Rhea 24004, 24005; KEGG R01175; MetaNetX MNXR95302

15. Acyl-CoA dehydrogenase (butanoyl-CoA)
   Crotonoyl-CoA + FADH2 -> Butanoyl-CoA + FAD  (cytosol)
   Genes: k141_122_191 or k141_122_192 or k141_122_194

Subsystem: Membrane Lipid Metabolism